One subsystem of AGORA2 Campylobacter jejuni subsp jejuni 110 21, a genome-scale metabolic model of Campylobacter jejuni subsp jejuni 110 21, version 2.01: 5 reactions and 7 genes.

reaction | equation | compartment | EC | gene rule | PMID
D-Fructose 1-Phosphate D-Glyceraldehyde-3-Phosphate-Lyase | D-Fructose 1-phosphate <-> Dihydroxyacetone phosphate + D-Glyceraldehyde | cytosol | 4.1.2.13 | CJE3_RS06340 | -
GDP-L-Fucose Synthase | GDP-4-dehydro-6-deoxy-alpha-D-mannose(2-) + H+ + NADPH -> GDP-L-fucose(2-) + NADP+ | cytosol | 1.1.1.271 | CJE3_RS00515 | -
Phosphomannomutase | D-Mannose 1-phosphate <-> D-Mannose 6-phosphate | cytosol | 5.4.2.8 | CJE3_RS07690 | -
salicylaldehyde:NAD+ oxidoreductase | H2O + NAD+ + Salicylaldehyde <-> 2 H+ + NADH + Salicylic acid, o-Hydroxybenzoic acid | cytosol | - | WP_002852931.1 or CJE3_RS08260 | -
xylose isomerase | D-glucose <-> D-Fructose | cytosol | 5.3.1.5 | WP_002855462.1 or CJE3_RS06015 | -

Genes: CJE3_RS06340, CJE3_RS00515, CJE3_RS07690, WP_002852931.1, CJE3_RS08260, WP_002855462.1, CJE3_RS06015

Subsystem: Fructose and mannose metabolism